AGORA2 Bacteroides vulgatus ERR2230128: Pyruvate metabolism
Organism: Bacteroides vulgatus ERR2230128
14 reactions and 15 genes.

reaction | equation | compartment | EC | gene rule | PMID
ACKr: acetate kinase | Acetate + ATP ⇌ Acetyl phosphate + ADP | cytosol | 2.7.2.1 | ERR2230128.contigs.RAST.CDS.2386 | -
PTAr: phosphotransacetylase | Acetyl-CoA + hydrogenphosphate ⇌ Acetyl phosphate + Coenzyme A | cytosol | 2.3.1.8 | ERR2230128.contigs.RAST.CDS.2387 | -
ALCD19: alcohol dehydrogenase (glycerol) | D-Glyceraldehyde + proton + Nicotinamide adenine dinucleotide - reduced ⇌ Glycerol + Nicotinamide adenine dinucleotide | cytosol | 1.1.1.1 | ERR2230128.contigs.RAST.CDS.1868 | -
ALCD4: alcohol dehydrogenase (butanol) | butanol + Nicotinamide adenine dinucleotide ⇌ Butanal + proton + Nicotinamide adenine dinucleotide - reduced | cytosol | 1.1.1.- | ERR2230128.contigs.RAST.CDS.1509 and unknown gene | -
D_LACD: D-Lactate dehydrogenase irreversible | 2 Ferricytochrome c + D-lactate → 2 Ferrocytochrome C + 2 proton + Pyruvate | cytosol | 1.1.2.4, 1.1.2.5 | ERR2230128.contigs.RAST.CDS.3186 | -
LDH_D: D-Lactate Dehydrogenase | D-lactate + Nicotinamide adenine dinucleotide ⇌ proton + Nicotinamide adenine dinucleotide - reduced + Pyruvate | cytosol | 1.1.1.28 | ERR2230128.contigs.RAST.CDS.3186 | -
PFL: pyruvate formate lyase | Coenzyme A + Pyruvate → Acetyl-CoA + Formate | cytosol | 2.3.1.54 | (ERR2230128.contigs.RAST.CDS.2214 or ERR2230128.contigs.RAST.CDS.611) or (ERR2230128.contigs.RAST.CDS.2213 or ERR2230128.contigs.RAST.CDS.610) | -
ACCOACL: Acetyl-CoA:carbon-dioxide ligase (ADP-forming) | Acetyl-CoA + Carboxybiotin-carboxyl-carrier protein → Holocarboxylase (biotin covalent bound to Lys residue of apoC) + Malonyl-CoA | cytosol | 6.4.1.2 | ERR2230128.contigs.RAST.CDS.457 and ERR2230128.contigs.RAST.CDS.457 | -
POR4: Pyruvate-flavodoxin oxidoreductase (EC 1.2.7.-) | Acetyl-CoA + Carbon dioxide + Reduced ferredoxin ⇌ Coenzyme A + Oxidized ferredoxin + proton + Pyruvate | cytosol | 1.2.7.1 | ERR2230128.contigs.RAST.CDS.2605 | -
LCADi: Lactaldehyde Dehydrogenase | Water + (S)-lactaldehyde + Nicotinamide adenine dinucleotide → 2 proton + L-lactate + Nicotinamide adenine dinucleotide - reduced | cytosol | 1.2.1.22 | ERR2230128.contigs.RAST.CDS.4505 | -
LDH_D2: D-lactate dehydrogenase | D-lactate + Ubiquinone-8 → Pyruvate + Ubiquinol-8 | cytosol | 1.1.2.4 | ERR2230128.contigs.RAST.CDS.3186 | -
ME2: Malic Enzyme (NADP) | L-malate + Nicotinamide adenine dinucleotide phosphate → Carbon dioxide + Nicotinamide adenine dinucleotide phosphate - reduced + Pyruvate | cytosol | 1.1.1.40 | ERR2230128.contigs.RAST.CDS.919 | -
MGSA: Methylglyoxal Synthase | Dihydroxyacetone phosphate → methylglyoxal + hydrogenphosphate | cytosol | 4.2.3.3 | ERR2230128.contigs.RAST.CDS.3678 | -
LGTHL: Lactoylglutathione Lyase | Reduced glutathione + methylglyoxal → (R)-S-lactoylglutathionate(1-) | cytosol | 4.4.1.5 | ERR2230128.contigs.RAST.CDS.1618 | -